One subsystem of C_symbiosum (DriesClose/Validation-PaRMMoSaHN), a genome-scale metabolic model of an organism or community that the file does not name: 8 reactions and 6 genes.

reaction | equation | compartment | EC | gene rule | PMID
L-Aspartate:2-oxoglutarate aminotransferase | 2-Oxoglutarate + L-Aspartate <-> L-Glutamate + Oxaloacetate | cytosol | 2.6.1.1 | NOEMGP_12130 or NOEMGP_17970 or NOEMGP_22015 | -
L-Phenylalanine:2-oxoglutarate aminotransferase | 2-Oxoglutarate + L-Phenylalanine <-> L-Glutamate + Phenylpyruvate | cytosol | 2.6.1.1, 2.6.1.57, 2.6.1.27 | NOEMGP_12130 or NOEMGP_17970 or NOEMGP_18415 or NOEMGP_22015 | -
L-Tyrosine:2-oxoglutarate aminotransferase | 2-Oxoglutarate + L-Tyrosine <-> L-Glutamate + p-hydroxyphenylpyruvate | cytosol | 2.6.1.1 | NOEMGP_12130 or NOEMGP_17970 or NOEMGP_18415 or NOEMGP_22015 | -
L-Cysteine:2-oxoglutarate aminotransferase | 2-Oxoglutarate + L-Cysteine <-> L-Glutamate + Mercaptopyruvate | cytosol | 2.6.1.1 | NOEMGP_12130 or NOEMGP_17970 or NOEMGP_22015 | -
L-Cysteate:2-oxoglutarate aminotransferase | 2-Oxoglutarate + L-Cysteate <-> L-Glutamate + 3-Sulfopyruvate | cytosol | 2.6.1.1 | NOEMGP_12130 or NOEMGP_17970 or NOEMGP_22015 | -
3-Sulfino-L-alanine:2-oxoglutarate aminotransferase | 2-Oxoglutarate + 3-Sulfinoalanine <-> L-Glutamate + 3-Sulfinopyruvate | cytosol | 2.6.1.1 | NOEMGP_12130 or NOEMGP_17970 or NOEMGP_22015 | -
L-erythro-4-Hydroxyglutamate:2-oxoglutarate aminotransferase | 2-Oxoglutarate + (2S,4R)-2-amino-4-hydroxypentanedioate <-> L-Glutamate + (2R)-2-hydroxy-4-oxopentanedioate | cytosol | 2.6.1.1 | NOEMGP_10650 or NOEMGP_12130 or NOEMGP_17970 or NOEMGP_22015 | -
L-cysteate bisulfite-lyase (deaminating) | H2O + L-Cysteate -> Pyruvate + NH3 + Sulfite | cytosol | 4.4.1.25 | NOEMGP_13255 | -

Subsystem: sulfolactate degradation III